O-Antigen repeat unit biosynthesis - Providencia stuartii ATCC 33672
KEGG pathway psx00542
Organism: Providencia stuartii ATCC 33672 (Prokaryotes > Bacteria > Enterobacteria > Providencia)
The steps and any description are KEGG's general ones. This genome's genes are matched to them by orthology.
Class: Metabolism > Glycan biosynthesis and metabolism

O-antigen is a repetitive glycan polymer synthesized as the most variable part in the lipopolysaccharide (LPS) biosynthesis (map00541). Structural diversity of O-antigen repeat units results from genetic diversity as summarized here for completely sequenced Escherichia coli genomes, many of which are for pathogenic strains.

Genes:
  wecA (DR96_852): undecaprenyl-phosphate alpha-N-acetylglucosaminyl 1-phosphatetransferase [K02851; EC 2.7.8.33, 2.7.8.35]
